Inositol phosphate metabolism in an organism or community that the file does not name
Subsystem of iErom (maureencarey/paradigm), a genome-scale metabolic model of an organism or community that the file does not name. It holds 3 reactions and 9 genes.
The model file names no subsystems; reactions are grouped by the subsystem or pathway that their identifiers have in BiGG, VMH, KEGG or MetaCyc, so a group may be only a fragment of its pathway.

- H2O + Phosphatidylinositol 4,5-bisphosphate → 1-phosphatidyl-1D-myo-inositol 4-phosphate(3-) + Phosphate in the cytoplasm. Phosphatidylinositol-4,5-bisphosphate 5-phosphatase (EC 3.1.3.36), encoded by EROM_081420 or EROM_101260.
- ATP + 1-phosphatidyl-1D-myo-inositol(1-) → ADP + H+ + 1-phosphatidyl-1D-myo-inositol 3-phosphate(3-) in the cytoplasm. Phosphatidylinositol 3-kinase (EC 2.7.1.137, 2.7.1.154), encoded by EROM_100460.
- ATP + 1-phosphatidyl-1D-myo-inositol 3-phosphate(3-) → ADP + H+ + 1-phosphatidyl-1D-myo-inositol 3,5-bisphosphate(5-) in the cytoplasm. Phosphatidylinositol 3-phosphate 5-kinase (EC 2.7.1.150), encoded by EROM_020430 or EROM_020440 or EROM_060440 or EROM_060450 or EROM_060940 or EROM_100110.

Genes: EROM_020430, EROM_020440, EROM_060440, EROM_060450, EROM_060940, EROM_100110, EROM_081420, EROM_101260, EROM_100460